One subsystem of Oligella urethralis UMB0345 21837 8 92 1 (ModelSEED/AGORA2_models), a genome-scale metabolic model of Oligella urethralis: 15 reactions and 4 genes.
The model file names no subsystems; reactions are grouped by the subsystem or pathway that their identifiers have in BiGG, VMH, KEGG or MetaCyc, so a group may be only a fragment of its pathway.

- L-alanyl-L-aspartate + Water <=> L-alanine + L-aspartate in the cytoplasm. Hydrolysis of L-alanyl-L-aspartate (EC 3.4.11.23), encoded by CJ230_RS04670 or CJ230_RS02010 or CJ230_RS07740 or CJ230_RS05325 or CJ230_RS05325.
- L-alanyl-L-glutamine + Water <=> L-alanine + L-glutamine in the cytoplasm. Hydrolysis of L-alanyl-L-glutamine (EC 3.4.11.23), encoded by CJ230_RS04670 or CJ230_RS02010 or CJ230_RS07740 or CJ230_RS05325 or CJ230_RS05325.
- L-alanyl-L-glutamate + Water <=> L-alanine + L-glutamate in the cytoplasm. Hydrolysis of L-alanyl-L-glutamate (EC 3.4.11.23), encoded by CJ230_RS04670 or CJ230_RS02010 or CJ230_RS07740 or CJ230_RS05325 or CJ230_RS05325.
- L-alanylglycine + Water <=> L-alanine + Glycine in the cytoplasm. Hydrolysis of L-alanylglycine (EC 3.4.11.23), encoded by CJ230_RS04670 or CJ230_RS02010 or CJ230_RS07740 or CJ230_RS05325 or CJ230_RS05325.
- L-alanyl-L-histidine + Water <=> L-alanine + L-histidine in the cytoplasm. Hydrolysis of L-alanyl-L-histidine (EC 3.4.11.23), encoded by CJ230_RS04670 or CJ230_RS02010 or CJ230_RS07740 or CJ230_RS05325 or CJ230_RS05325.
- L-alanyl-L-leucine + Water <=> L-alanine + L-leucine in the cytoplasm. Hydrolysis of L-alanyl-L-leucine (EC 3.4.11.23), encoded by CJ230_RS04670 or CJ230_RS02010 or CJ230_RS07740 or CJ230_RS05325 or CJ230_RS05325.
- L-alanyl-L-threonine + Water <=> L-alanine + L-threonine in the cytoplasm. Hydrolysis of L-alanyl-L-threonine (EC 3.4.11.23), encoded by CJ230_RS04670 or CJ230_RS02010 or CJ230_RS07740 or CJ230_RS05325 or CJ230_RS05325.
- Water + L-methionyl-L-alanine <=> L-alanine + L-methionine in the cytoplasm. Hydrolysis of L-methionyl-L-alanine (EC 3.4.11.23), encoded by CJ230_RS04670 or CJ230_RS02010 or CJ230_RS07740 or CJ230_RS05325 or CJ230_RS05325.
- Glycyl-L-methionine + Water <=> Glycine + L-methionine in the cytoplasm. Hydrolysis of Glycyl-L-methionine (EC 3.4.11.23), encoded by CJ230_RS04670 or CJ230_RS02010 or CJ230_RS07740 or CJ230_RS05325 or CJ230_RS05325.
- Glycyl-L-asparagine + Water <=> L-asparagine + Glycine in the cytoplasm. Hydrolysis of Glycyl-L-asparagine (EC 3.4.11.23), encoded by CJ230_RS04670 or CJ230_RS02010 or CJ230_RS07740 or CJ230_RS05325 or CJ230_RS05325.
- Glycyl-L-aspartate + Water <=> L-aspartate + Glycine in the cytoplasm. Hydrolysis of Glycyl-L-aspartate (EC 3.4.11.23), encoded by CJ230_RS04670 or CJ230_RS02010 or CJ230_RS07740 or CJ230_RS05325 or CJ230_RS05325.
- Glycyl-L-glutamine + Water <=> L-glutamine + Glycine in the cytoplasm. Hydrolysis of Glycyl-L-glutamine (EC 3.4.11.23), encoded by CJ230_RS04670 or CJ230_RS02010 or CJ230_RS07740 or CJ230_RS05325 or CJ230_RS05325.
- Glycyl-L-glutamate + Water <=> L-glutamate + Glycine in the cytoplasm. Hydrolysis of Glycyl-L-glutamate (EC 3.4.11.23), encoded by CJ230_RS04670 or CJ230_RS02010 or CJ230_RS07740 or CJ230_RS05325 or CJ230_RS05325.
- Glycyl-L-tyrosine + Water <=> Glycine + L-tyrosine in the cytoplasm. Hydrolysis of Glycyl-L-tyrosine (EC 3.4.11.23), encoded by CJ230_RS04670 or CJ230_RS02010 or CJ230_RS07740 or CJ230_RS05325 or CJ230_RS05325.
- Gly-Cys + Water => L-cysteine + Glycine in the cytoplasm. Gly-Cys aminopeptidase, encoded by CJ230_RS04670 or CJ230_RS02010 or CJ230_RS07740 or CJ230_RS05325 or CJ230_RS05325.

Subsystem: Peptide metabolism